# Cardiolipin Biosynthesis CL(12:0/12:0/20:1(11Z)/22:1(11Z)) (PW006067)

Organism: Saccharomyces cerevisiae S288C
Source: YMDB

## Proteins
Probable 1-acyl-sn-glycerol-3-phosphate acyltransferase (SLC1, YDL052C, P33333); Glycerol-3-phosphate O-acyltransferase 1 (GPT1, YBL011W, P32784); Glycerol-3-phosphate O-acyltransferase 2 (GPT2, YKR067W, P36148); Lysophospholipid acyltransferase (ALE1, YOR175C, Q08548); CDP-diacylglycerol--glycerol-3-phosphate 3-phosphatidyltransferase (PGS1, YCL004W, P25578); Phosphatidate cytidylyltransferase (CDS1, YBR029C, P38221); Cardiolipin synthase (CRD1, YDL142C, Q07560); Lipase 5 (TGL5, YOR081C, Q12043); Lipase 4 (TGL4, YKR089C, P36165); Phosphatidylglycerophosphatase GEP4, mitochondrial (GEP4, YHR100C, P38812); Taz1p (N1NWI7); Cld1p (N1P9W4); Mitochondrial distribution and morphology protein 35 (MDM35, YKL053C-A, O60200); Mitochondrial distribution and morphology protein 10 (MDM10, YAL010C, P18409); Maintenance of mitochondrial morphology protein 1 (MMM1, YLL006W, P41800); Mitochondrial distribution and morphology protein 34 (MDM34, YGL219C, P53083); Phosphatidate cytidylyltransferase, mitochondrial (TAM41, YGR046W, P53230); Protein UPS1, mitochondrial (UPS1, YLR193C, Q05776); Lysophosphatidic acid:oleoyl-CoA acyltransferase 1 (LOA1, YPR139C, Q06508); Mitochondrial distribution and morphology protein 12 (MDM12, YOL009C, Q92328)

## Metabolites
Coenzyme A; Glycerol 3-phosphate; Pyrophosphate; LPA(16:0/0:0); Cytidine triphosphate; Palmityl-CoA; Dihydroxyacetone phosphate; Cytidine monophosphate; NADPH; NADP; hexadec-2-enoyl-CoA; palmitoyl-CoA; hydron; water; phosphate; PA(16:0/16:1(9Z)); CL(12:0/12:0/20:1(11Z)/22:1(11Z)); 1-MLCL(0:0/16:0/16:0/16:0); 2-MLCL(12:0/12:0/20:1(11Z)/0:0); CDP-DG(12:0/12:0); CDP-DG(16:0/16:0); PA(12:0/12:0); PG(12:0/12:0); Glycerone phosphate; PGP(12:0/12:0)

## Reactions of these enzymes among the pathway's metabolites
1. PA(12:0/12:0) + Hydrogen Ion + Cytidine triphosphate => Pyrophosphate + CDP-DG(12:0/12:0); enzyme: Phosphatidate cytidylyltransferase (CDS1), Phosphatidate cytidylyltransferase, mitochondrial (TAM41)
2. CDP-DG(12:0/12:0) + Glycerol 3-phosphate => PGP(12:0/12:0) + Hydrogen Ion + Cytidine monophosphate; enzyme: CDP-diacylglycerol--glycerol-3-phosphate 3-phosphatidyltransferase (PGS1)
3. PGP(12:0/12:0) + Water => Phosphate + PG(12:0/12:0); enzyme: Phosphatidylglycerophosphatase GEP4, mitochondrial (GEP4)
4. PG(12:0/12:0) + CDP-DG(16:0/16:0) => Cytidine monophosphate + hydron + CL(12:0/12:0/20:1(11Z)/22:1(11Z)); enzyme: Cardiolipin synthase (CRD1)
5. CL(12:0/12:0/20:1(11Z)/22:1(11Z)) => 1-MLCL(0:0/16:0/16:0/16:0); enzyme: Cld1p (N1P9W4)
6. 2-MLCL(12:0/12:0/20:1(11Z)/0:0) => CL(12:0/12:0/20:1(11Z)/22:1(11Z)); enzyme: Taz1p (N1NWI7)